A KEGG organism pathway
Organism: Klebsiella pneumoniae Kp52.145 (Prokaryotes > Bacteria > Enterobacteria > Klebsiella)
Genes are placed on KEGG's reference pathway by orthology. The organism may not use every step.

## Reaction sequence 1
(1) L-Aspartate => Iminoaspartate. L-Aspartate + Oxygen <=> Iminoaspartate + Hydrogen peroxide (R00481, EC 1.4.3.16). Catalysed by L-aspartate oxidase: nadB (BN49_4108).
(2) Iminoaspartate => Quinolinate. Quinolinate + 2 H2O + Orthophosphate <=> Iminoaspartate + Glycerone phosphate (R04292, EC 2.5.1.72). Catalysed by quinolinate synthase: nadA (BN49_1802).
(3) Quinolinate => Nicotinate D-ribonucleotide. Nicotinate D-ribonucleotide + Diphosphate + CO2 <=> Quinolinate + 5-Phospho-alpha-D-ribose 1-diphosphate (R03348, EC 2.4.2.19). Catalysed by nicotinate-nucleotide pyrophosphorylase (carboxylating): nadC (BN49_4229).
(4) Nicotinate D-ribonucleotide <=> Deamino-NAD+. ATP + Nicotinate D-ribonucleotide <=> Diphosphate + Deamino-NAD+ (R03005, EC 2.7.7.1, 2.7.7.18). Catalysed by nicotinate-nucleotide adenylyltransferase: nadD (BN49_1731); HTH-type transcriptional regulator, transcriptional repressor of NAD biosynthesis genes: nadR (BN49_4351).
(5) Deamino-NAD+ => NAD+. ATP + Deamino-NAD+ + Ammonia <=> AMP + Diphosphate + NAD+ (R00189, EC 6.3.1.5). Catalysed by NAD+ synthase: nadE (BN49_2364).

## Further reactions
  Succinate semialdehyde => Succinate. Succinate semialdehyde + NAD+ + H2O <=> Succinate + NADH + H+ (R00713, EC 1.2.1.16, 1.2.1.24). Catalysed by succinate-semialdehyde dehydrogenase / glutarate-semialdehyde dehydrogenase: gabD (BN49_1224), ssdH (BN49_2099), unnamed protein product (BN49_4420); succinate-semialdehyde dehydrogenase: yneI (BN49_2739).
  Succinate semialdehyde => Succinate. Succinate semialdehyde + NADP+ + H2O <=> Succinate + NADPH + H+ (R00714, EC 1.2.1.16, 1.2.1.79). Catalysed by succinate-semialdehyde dehydrogenase / glutarate-semialdehyde dehydrogenase: gabD, ssdH, unnamed protein product; succinate-semialdehyde dehydrogenase: yneI.
  Nicotinate D-ribonucleotide <=> Nicotinate. Nicotinate D-ribonucleotide + Diphosphate + ADP + Orthophosphate <=> Nicotinate + 5-Phospho-alpha-D-ribose 1-diphosphate + ATP + H2O + H+ (R01724, EC 6.3.4.21). Catalysed by nicotinate phosphoribosyltransferase: pncB (BN49_2062).
  Nicotinate D-ribonucleotide => Nicotinate D-ribonucleoside. Nicotinate D-ribonucleotide + H2O <=> Nicotinate D-ribonucleoside + Orthophosphate (R03346, EC 3.1.3.5). Catalysed by 5'-nucleotidase: nagD (BN49_1750); 5'/3'-nucleotidase: surE (BN49_1020); 5'-nucleotidase / UDP-sugar diphosphatase: ushA (BN49_1436).
  Nicotinate D-ribonucleoside <=> Nicotinate. Nicotinate D-ribonucleoside + Orthophosphate <=> Nicotinate + alpha-D-Ribose 1-phosphate + H+ (R02295, EC 2.4.2.1). Catalysed by purine-nucleoside phosphorylase: deoD (BN49_4356).
  Deamino-NAD+ => Nicotinate D-ribonucleotide. Deamino-NAD+ + H2O <=> AMP + Nicotinate D-ribonucleotide (R03004, EC 3.6.1.22, 3.6.1.9). Catalysed by NAD+ diphosphatase: nudC (BN49_4461); nucleoside triphosphate diphosphatase: mazG (BN49_0989).
  Nicotinamide => Nicotinate. Nicotinamide + H2O <=> Nicotinate + Ammonia (R01268, EC 3.5.1.19). Catalysed by nicotinamidase/pyrazinamidase: pncA (BN49_2334).
  NAD+ => Nicotinamide D-ribonucleotide. NAD+ + H2O <=> AMP + Nicotinamide D-ribonucleotide (R00103, EC 3.6.1.22, 3.6.1.9). Catalysed by NAD+ diphosphatase: nudC; nucleoside triphosphate diphosphatase: mazG.
  Nicotinamide D-ribonucleotide <=> NAD+. ATP + Nicotinamide D-ribonucleotide <=> Diphosphate + NAD+ (R00137, EC 2.7.7.1, 2.7.7.18). Catalysed by nicotinate-nucleotide adenylyltransferase: nadD; HTH-type transcriptional regulator, transcriptional repressor of NAD biosynthesis genes: nadR.
  NAD+ => NADP+. ATP + NAD+ <=> ADP + NADP+ (R00104, EC 2.7.1.23). Catalysed by NAD+ kinase: ppnK (BN49_1161).
  NAD+ <=> NADP+. NADPH + NAD+ <=> NADP+ + NADH (R00112, EC 1.6.1.1). Catalysed by NAD(P) transhydrogenase: sthA (BN49_4605).
  NAD+ => Nicotinamide. NAD+ + Histone N6-acetyl-L-lysine + H2O <=> Nicotinamide + Histone-L-lysine + O-Acetyl-ADP-ribose + H+ (R10633, EC 2.3.1.286). Catalysed by NAD-dependent protein deacetylase/lipoamidase: cobB (BN49_2204).
  NAD+ => Nicotinamide. NAD+ + Protein N6-acetyl-L-lysine + H2O <=> Nicotinamide + Protein lysine + O-Acetyl-ADP-ribose + H+ (R10634, EC 2.3.1.286). Catalysed by NAD-dependent protein deacetylase/lipoamidase: cobB.
  NAD+ <=> NADP+. NADPH + NAD+ + H+ <=> NADP+ + NADH + H+ (R13176, EC 7.1.1.1). Catalysed by proton-translocating NAD(P)+ transhydrogenase subunit alpha: unnamed protein product (BN49_2588); proton-translocating NAD(P)+ transhydrogenase subunit beta: pntB (BN49_2589).
  Nicotinamide D-ribonucleotide => Nicotinate D-ribonucleotide. Nicotinamide D-ribonucleotide + H2O <=> Nicotinate D-ribonucleotide + Ammonia (R02322, EC 3.5.1.42). Catalysed by nicotinamide-nucleotide amidase: ygdA (BN49_1096).
  Nicotinamide D-ribonucleotide => Nicotinamide-beta-riboside. Nicotinamide D-ribonucleotide + H2O <=> Nicotinamide-beta-riboside + Orthophosphate (R02323, EC 3.1.3.5). Catalysed by 5'-nucleotidase: nagD; 5'/3'-nucleotidase: surE; 5'-nucleotidase / UDP-sugar diphosphatase: ushA.
  Nicotinamide-beta-riboside <=> Nicotinamide. Nicotinamide-beta-riboside + Orthophosphate <=> Nicotinamide + alpha-D-Ribose 1-phosphate (R02294, EC 2.4.2.1). Catalysed by purine-nucleoside phosphorylase: deoD.
  Nicotinamide-beta-riboside => Nicotinamide D-ribonucleotide. ATP + Nicotinamide-beta-riboside <=> ADP + Nicotinamide D-ribonucleotide (R02324, EC 2.7.1.22). Catalysed by HTH-type transcriptional regulator, transcriptional repressor of NAD biosynthesis genes: nadR.

The pathway described above: Nicotinate and nicotinamide metabolism - Klebsiella pneumoniae Kp52.145
KEGG pathway kpnk00760
Class: Metabolism > Metabolism of cofactors and vitamins

## Modules complete in this genome
  NAD biosynthesis, aspartate => quinolinate => NAD (M00115)
